Transport, Outer Membrane in Escherichia coli str. K-12 substr. MG1655
Subsystem of m9-EX_glyc_e:5.0Context_Model (extrevaro/e-merlin), a genome-scale metabolic model of Escherichia coli str. K-12 substr. MG1655. It holds 16 reactions and 9 genes.
The model file names no subsystems; reactions are grouped by the subsystem or pathway that their identifiers have in BiGG, VMH, KEGG or MetaCyc, so a group may be only a fragment of its pathway.

- 1,4-alpha-D-glucan [extracellular space] → 1,4-alpha-D-glucan [periplasm]. 1,4-alpha-D-glucan transport via diffusion (extracellular to periplasm) irreversible (EC 2.4.1.161), encoded by lamB [b4036].
- N-Acetylneuraminate [extracellular space] ⇌ N-Acetylneuraminate [periplasm]. N-acetylneuraminate transport via diffusion (extracellular to periplasm), encoded by ompF [b0929] or ompC [b2215] or nanC [b4311].
- Cob(I)alamin [extracellular space] + H+ [periplasm] → H+ [cytosol] + Cob(I)alamin [periplasm]. Cob(1)alamin transport via ton system (extermal), encoded by tonB [b1252] and exbD [b3005] and exbB [b3006] and btuB [b3966].
- Dodecanoate (n-C12:0) [extracellular space] → Dodecanoate (n-C12:0) [periplasm]. Fatty acid (dodecanoate) transport via facilitated irreversible diffusion (extracellular to periplasm), encoded by fadL [b2344].
- D-Glucose [extracellular space] → D-Glucose [periplasm]. Glucose transport via diffusion (extracellular to periplasm), encoded by lamB [b4036].
- Hexadecanoate (n-C16:0) [extracellular space] → Hexadecanoate (n-C16:0) [periplasm]. Hexadecanoate transport via facilitated irreversible diffusion (extracellular to periplasm), encoded by fadL [b2344].
- Hexadecenoate (n-C16:1) [extracellular space] → Hexadecenoate (n-C16:1) [periplasm]. Hexadecenoate transport via facilitated irreversible diffusion (extracellular to periplasm), encoded by fadL [b2344].
- Maltohexaose [extracellular space] → Maltohexaose [periplasm]. Maltohexaose transport via diffusion (extracellular to periplasm) irreversible, encoded by lamB [b4036].
- Maltopentaose [extracellular space] → Maltopentaose [periplasm]. MaltopentaoseMaltotriose transport via diffusion (extracellular to periplasm) irreversible, encoded by lamB [b4036].
- Maltotriose C18H32O16 [extracellular space] → Maltotriose C18H32O16 [periplasm]. Maltotriose transport via diffusion (extracellular to periplasm) irreversible, encoded by lamB [b4036].
- Maltotetraose [extracellular space] → Maltotetraose [periplasm]. MaltotetraoseMaltotriose transport via diffusion (extracellular to periplasm) irreversible, encoded by lamB [b4036].
- Maltose C12H22O11 [extracellular space] → Maltose C12H22O11 [periplasm]. MaltoseMaltotriose transport via diffusion (extracellular to periplasm) irreversible, encoded by lamB [b4036].
- Octadecanoate (n-C18:0) [extracellular space] → Octadecanoate (n-C18:0) [periplasm]. Octadecanoate transport via facilitated irreversible diffusion (extracellular to periplasm), encoded by fadL [b2344].
- Octadecenoate (n-C18:1) [extracellular space] → Octadecenoate (n-C18:1) [periplasm]. Octadecenoate (n-C18:1) transport via facilitated irreversible diffusion (extracellular to periplasm), encoded by fadL [b2344].
- Tetradecanoate (n-C14:0) [extracellular space] → Tetradecanoate (n-C14:0) [periplasm]. Tetradecanoate transport via facilitated irreversible diffusion (extracellular to periplasm), encoded by fadL [b2344].
- Tetradecenoate (n-C14:1) [extracellular space] → Tetradecenoate (n-C14:1) [periplasm]. Tetradecenoate transport via facilitated irreversible diffusion (extracellular to periplasm), encoded by fadL [b2344].